Oxidoreduction of electron transfer metabolites in an organism or community that the file does not name
Subsystem of SRR9220391.asm1 (Gibbons-Lab/2021_microbiome_course_data), a genome-scale metabolic model of an organism or community that the file does not name. It holds 3 reactions and 5 genes.
The model file names no subsystems; reactions are grouped by the subsystem or pathway that their identifiers have in BiGG, VMH, KEGG or MetaCyc, so a group may be only a fragment of its pathway.

- Formate + Nicotinamide adenine dinucleotide phosphate => CO2 + Nicotinamide adenine dinucleotide phosphate - reduced in the cytosol. FORMATE-DEHYDROGENASE-NADP+-RXN, encoded by k141_13_19 or k141_61_128.
- 4.5 H+ [cytosol] + Nicotinamide adenine dinucleotide - reduced [cytosol] + Ubiquinone-8 [cytosol] => 3.5 H+ [extracellular space] + Nicotinamide adenine dinucleotide [cytosol] + Ubiquinol-8 [cytosol]. NADH dehydrogenase (ubiquinone-8 & 3.5 protons) (EC 1.6.5.3), encoded by k141_100_31.
- H+ + Nicotinamide adenine dinucleotide phosphate - reduced + Succinyl-CoA <=> Coenzyme A + Nicotinamide adenine dinucleotide phosphate + Succinic semialdehyde in the cytosol. Succinyl-coA reductase (NADPH) (EC 1.2.1.76), encoded by k141_41_35 or k141_49_7.

Genes: k141_13_19, k141_61_128, k141_100_31, k141_41_35, k141_49_7